# Sulfur cycle - Streptococcus infantarius subsp. infantarius
KEGG pathway sif01320
Organism: Streptococcus infantarius subsp. infantarius (Prokaryotes > Bacteria > Bacilli > Streptococcus)
Derived from the reference map by orthology, which does not show that the pathway is active here.
Class: Pathway map

[Reactions]
  Hydrogen sulfide => L-Cysteine. O-Acetyl-L-serine + Hydrogen sulfide <=> L-Cysteine + Acetate (R00897, EC 2.5.1.47). Catalysed by cysteine synthase: cysK (Sinf_0410).

[Modules complete in this genome]
  Cysteine biosynthesis, serine => cysteine (M00021)
